One subsystem of RAW264_7 (rutaolta/scientific_python), a genome-scale metabolic model of Mus musculus: 31 reactions and 2 genes.

1. Cholesterol precursor intracellular transport
   7-Dehydrocholesterol [endoplasmic_reticulum] <=> 7-Dehydrocholesterol [cytoplasm]

2. S-Adenosyl-L-homocysteine intracellular diffusion
   S-Adenosyl-L-homocysteine [cytoplasm] <=> S-Adenosyl-L-homocysteine [endoplasmic_reticulum]

3. S-Adenosyl-L-methionine intracellular diffusion
   S-Adenosyl-L-methionine [cytoplasm] <=> S-Adenosyl-L-methionine [endoplasmic_reticulum]

4. Choline intracellular transport
   Choline [endoplasmic_reticulum] <=> Choline [cytoplasm]

5. CO2 endoplasmic reticular transport via diffusion
   CO2 [cytoplasm] <=> CO2 [endoplasmic_reticulum]

6. Estradiol intracellular transport
   Estradiol [endoplasmic_reticulum] <=> Estradiol [cytoplasm]

7. Estrone intracellular transport
   Estrone [endoplasmic_reticulum] <=> Estrone [cytoplasm]

8. FADH2 transporter, endoplasmic reticulum
   FADH2 [cytoplasm] => FADH2 [endoplasmic_reticulum]

9. FAD transporter, endoplasmic reticulum
   FAD [endoplasmic_reticulum] => FAD [cytoplasm]

10. FOR transporter, endoplasmic reticulum
   Formate [cytoplasm] <=> Formate [endoplasmic_reticulum]

11. Glucose 6 phosphate endoplasmic reticular transport via diffusion
   D-Glucose 6-phosphate [cytoplasm] <=> D-Glucose 6-phosphate [endoplasmic_reticulum]
   Genes: Slc37a4

12. D-glucurono-6,3-lactone transport, endoplasmic reticulum
   D-glucurono-6;3-lactone [cytoplasm] <=> D-glucurono-6;3-lactone [endoplasmic_reticulum]

13. Glucuronate endoplasmic reticular transport
   D-Glucuronate [cytoplasm] => D-Glucuronate [endoplasmic_reticulum]

14. Glucose transport, endoplasmic reticulum
   D-Glucose [cytoplasm] <=> D-Glucose [endoplasmic_reticulum]

15. Gulonolactone endoplasmic reticular transport
   L-Gulono-1;4-lactone [cytoplasm] => L-Gulono-1;4-lactone [endoplasmic_reticulum]

16. L-gulonate endoplasmic reticular export
   L-Gulonate [endoplasmic_reticulum] => L-Gulonate [cytoplasm]

17. H2O endoplasmic reticulum transport
   H2O [cytoplasm] <=> H2O [endoplasmic_reticulum]

18. Palmitate ER export
   Hexadecanoate (n-C16:0) [endoplasmic_reticulum] => Hexadecanoate (n-C16:0) [cytoplasm]

19. H transporter, endoplasmic reticulum
   H+ [cytoplasm] <=> H+ [endoplasmic_reticulum]

20. NADH transporter, endoplasmic reticulum
   NADH [cytoplasm] => NADH [endoplasmic_reticulum]

21. NADPH transporter, endoplasmic reticulum
   NADPH [cytoplasm] => NADPH [endoplasmic_reticulum]

22. NADP transporter, endoplasmic reticulum
   NADP+ [endoplasmic_reticulum] => NADP+ [cytoplasm]

23. NAD transporter, endoplasmic reticulum
   NAD+ [endoplasmic_reticulum] => NAD+ [cytoplasm]

24. O2  transport  endoplasmic reticulum
   O2 [cytoplasm] <=> O2 [endoplasmic_reticulum]

25. Phosphatidate scramblase
   phosphatidic acid (homo sapiens) [cytoplasm] <=> phosphatidic acid (homo sapiens) [endoplasmic_reticulum]

26. Phosphatidylcholine scramblase
   Phosphatidylcholine (homo sapiens) [cytoplasm] <=> Phosphatidylcholine (homo sapiens) [endoplasmic_reticulum]

27. Phosphatidylethanolamine scramblase
   phosphatidylethanolamine (homo sapiens) [cytoplasm] <=> phosphatidylethanolamine (homo sapiens) [endoplasmic_reticulum]

28. Phosphate transport, endoplasmic reticulum
   Phosphate [endoplasmic_reticulum] <=> Phosphate [cytoplasm]
   Genes: S0001

29. Diphosphate transporter, endoplasmic reticulum
   Diphosphate [cytoplasm] <=> Diphosphate [endoplasmic_reticulum]

30. Sphingosine intracellular transport
   Sphingosine [cytoplasm] <=> Sphingosine [endoplasmic_reticulum]

31. Sphingosine-1-phosphate transport
   Sphingosine 1-phosphate [cytoplasm] <=> Sphingosine 1-phosphate [endoplasmic_reticulum]

Subsystem: Endoplasmic Reticular